One subsystem of reconC (gabrielatof/MCF7-Fn-MetabolicModel), a genome-scale metabolic model of Homo sapiens: 50 reactions and 31 genes.

reaction | equation | compartment | EC | gene rule | PMID
acetyl-CoA carboxylase | ATP(4-) + hydrogencarbonate + acetyl-CoA(4-) -> ADP(3-) + H+ + phosphate + malonyl-CoA(5-) | cytoplasm | 6.4.1.2 | ACACA [HGNC:84] or ACACA [HGNC:84] or (ACACA [HGNC:84] and ACACB [HGNC:85]) or (ACACA [HGNC:84] and ACACB [HGNC:85]) or ACACA [HGNC:84] or (ACACB [HGNC:85] and ACACA [HGNC:84]) or (ACACA [HGNC:84] and ACACB [HGNC:85]) or ACACA [HGNC:84] or (ACACA [HGNC:84] and ACACB [HGNC:85]) or ACACA [HGNC:84] | -
Palmitoyl-CoA:L-carnitine O-palmitoyltransferase Fatty acid metabolism EC:2.3.1.21 | malonyl-CoA(5-) + (R)-carnitine + H+ <-> coenzyme A(4-) + O-malonylcarnitine | cytoplasm | 2.3.1.21 | CPT1A [HGNC:2328] and CPT2 [HGNC:2330] | 1735445, 1988962, 2355017, 6361812, 7892212
carnitine O-acetyltransferase | acetyl-CoA(4-) + (R)-carnitine <-> coenzyme A(4-) + O-acetyl-L-carnitine | cytoplasm | 2.3.1.7 | CRAT [HGNC:2342] | 11257506, 7829107
fatty-acid--CoA ligase (hexadecenoate) | ATP(4-) + coenzyme A(4-) + palmitoleate -> AMP(2-) + diphosphate(3-) + (E)-hexadec-2-enoyl-CoA(4-) | cytoplasm | - | ACSBG2 [HGNC:24174] or ACSL1 [HGNC:3569] | -
fatty-acid--CoA ligase | ATP(4-) + coenzyme A(4-) + alpha-linolenate <-> AMP(2-) + diphosphate(3-) + alpha-linolenoyl-CoA | cytoplasm | 6.2.1.3 | ACSL1 [HGNC:3569] | 15292367
fatty-acid--CoA ligase | ATP(4-) + coenzyme A(4-) + all-cis-octadeca-6,9,12,15-tetraenoic acid <-> AMP(2-) + diphosphate(3-) + (6Z,9Z,12Z,15Z)-octadecatetraenoyl-CoA(4-) | cytoplasm | 6.2.1.3 | ACSL1 [HGNC:3569] | 15292367
EC:6.2.1.3 | ATP(4-) + coenzyme A(4-) + palmitoleate <-> AMP(2-) + diphosphate(3-) + palmitoleoyl-CoA(4-) | cytoplasm | 6.2.1.3 | - | 8584017
Palmitoyl-CoA:L-carnitine O-palmitoyltransferase Fatty acid metabolism EC:2.3.1.21 | (R)-carnitine + palmitoleoyl-CoA(4-) <-> coenzyme A(4-) + O-palmitoleoylcarnitine | cytoplasm | 2.3.1.21 | - | 1735445, 1988962, 2355017, 6361812, 7892212
EC:6.2.1.3 | ATP(4-) + coenzyme A(4-) + all-cis-octadeca-6,9,12,15-tetraenoic acid + 4 FADH2(2-) -> AMP(2-) + diphosphate(3-) + stearoyl-CoA(4-) + 4 FAD | cytoplasm | 6.2.1.3 | SLC27A2 [HGNC:10996] or ACSL6 [HGNC:16496] or ACSL5 [HGNC:16526] or ACSBG2 [HGNC:24174] or ACSL1 [HGNC:3569] or ACSL3 [HGNC:3570] or ACSL4 [HGNC:3571] | 8584017
transport of Octadecenoyl-CoA into mitochondrial matrix | (R)-carnitine + oleoyl-CoA(4-) <-> coenzyme A(4-) + octadecenoyl carnitine (hypothetical, position of double bond unknown) | cytoplasm | - | CPT1C [HGNC:18540] or CPT1A [HGNC:2328] or CPT1B [HGNC:2329] | -
transport of Octadecenoyl-CoA into mitochondrial matrix | octadecenoyl carnitine (hypothetical, position of double bond unknown) [cytoplasm] <-> octadecenoyl carnitine (hypothetical, position of double bond unknown) [mitochondrion] | several | - | SLC25A20 [HGNC:1421] | -
transport of Octadecenoyl-CoA into mitochondrial matrix | coenzyme A(4-) + octadecenoyl carnitine (hypothetical, position of double bond unknown) <-> (R)-carnitine + oleoyl-CoA(4-) | mitochondrion | - | CPT2 [HGNC:2330] | -
Palmitoyl-CoA:L-carnitine O-palmitoyltransferase Fatty acid metabolism EC:2.3.1.21 | malonyl-CoA(5-) + (R)-carnitine + H+ <-> coenzyme A(4-) + O-malonylcarnitine | mitochondrion | 2.3.1.21 | CPT2 [HGNC:2330] or CRAT [HGNC:2342] | 1735445, 1988962, 2355017, 6361812, 7892212
Palmitoyl-CoA:L-carnitine O-palmitoyltransferase Fatty acid metabolism EC:2.3.1.21 | (R)-carnitine + palmitoleoyl-CoA(4-) <-> coenzyme A(4-) + O-palmitoleoylcarnitine | mitochondrion | 2.3.1.21 | - | 1735445, 1988962, 2355017, 6361812, 7892212
EC:2.3.1.16 | coenzyme A(4-) + 3-oxooleoyl-CoA <-> acetyl-CoA(4-) + palmitoleoyl-CoA(4-) + 4 H+ | mitochondrion | 2.3.1.86 | ACAA2 [HGNC:83] or (HADHA [HGNC:4801] and HADHB [HGNC:4803]) | -
Acetyl-Coa carboxylase, beta isoform | acetyl-CoA(4-) + ATP(4-) + hydrogencarbonate -> H+ + ADP(3-) + malonyl-CoA(5-) + phosphate | mitochondrion | 6.4.1.2 | ACACB [HGNC:85] | 10677481
transport of butyryl carnitine in the mitochondrial matrix for final hydrolysis | coenzyme A(4-) + O-butanoylcarnitine <-> butyryl-CoA(4-) + (R)-carnitine | mitochondrion | - | CPT2 [HGNC:2330] | -
Active transport | propionyl-CoA(4-) [cytoplasm] + (R)-carnitine [mitochondrion] -> propionyl-CoA(4-) [mitochondrion] + (R)-carnitine [cytoplasm] | several | - | - | 12133002, 4475632, 5810070
carnitine O-palmitoyltransferase | (R)-carnitine + linoelaidyl coenzyme A -> coenzyme A(4-) + O-linoelaidylcarnitine | cytoplasm | 2.3.1.21 | CPT1C [HGNC:18540] or CPT1A [HGNC:2328] or CPT1B [HGNC:2329] | -
long-chain-acyl-CoA dehydrogenase EC:1.3.99.13 | FAD + oleoyl-CoA(4-) + 4 H+ <-> FADH2(2-) + (9Z,11E)-octadecadienoyl-CoA | mitochondrion | 2.3.1.86 | ACADL [HGNC:88] | -
EC:4.2.1.17 | H2O + (9Z,11E)-octadecadienoyl-CoA <-> (S)-3-hydroxyoleyleoyl-CoA | mitochondrion | 2.3.1.86 | ECHS1 [HGNC:3151] and EHHADH [HGNC:3247] and HADHA [HGNC:4801] | -
EC:1.1.1.35 | NAD(1-) + (S)-3-hydroxyoleyleoyl-CoA <-> NADH(2-) + 3-oxooleoyl-CoA + H+ | mitochondrion | 2.3.1.86 | (EHHADH [HGNC:3247] and HADH [HGNC:4799] and HSD17B4 [HGNC:5213]) or (EHHADH [HGNC:3247] and HSD17B10 [HGNC:4800] and HSD17B4 [HGNC:5213]) | -
C161 transport into the mitochondria | O-palmitoleoylcarnitine [cytoplasm] -> O-palmitoleoylcarnitine [mitochondrion] | several | - | SLC25A20 [HGNC:1421] | -
aldehyde dehydrogenase (pristanal, NAD) | H2O + NAD(1-) + Pristanal c -> 2 H+ + NADH(2-) + pristanic acid | cytoplasm | - | ALDH3A2 [HGNC:403] | 11591435, 8528251
Palmitoyl-CoA:L-carnitine O-palmitoyltransferase Fatty acid metabolism EC:2.3.1.21 | (R)-carnitine + linoleoyl-CoA <-> coenzyme A(4-) + O-linoelaidylcarnitine | endoplasmic reticulum | 2.3.1.21 | - | 1735445, 1988962, 2355017, 6361812, 7892212
Palmitoyl-CoA:L-carnitine O-palmitoyltransferase Fatty acid metabolism EC:2.3.1.21 | (R)-carnitine + arachidonoyl-CoA(4-) <-> coenzyme A(4-) + C20:4 carnitine | endoplasmic reticulum | 2.3.1.21 | - | 1735445, 1988962, 2355017, 6361812, 7892212
Palmitoyl-CoA:L-carnitine O-palmitoyltransferase Fatty acid metabolism EC:2.3.1.21 | (R)-carnitine + linoleoyl-CoA -> coenzyme A(4-) + O-linoelaidylcarnitine | peroxisome | 2.3.1.21 | - | 1735445, 1988962, 2355017, 6361812, 7892212
carnitine O-acetyltransferase, reverse direction, peroxisomal | acetyl-CoA(4-) + (R)-carnitine <-> coenzyme A(4-) + O-acetyl-L-carnitine | peroxisome | 2.3.1.7 | CRAT [HGNC:2342] | 7829107
Beta oxidation of long chain fatty acid | NAD(1-) + coenzyme A(4-) + dioxygen + H2O + stearoyl-CoA(4-) -> H+ + NADH(2-) + acetyl-CoA(4-) + palmitoyl-CoA(4-) + hydrogen peroxide | peroxisome | 2.3.1.16 | (SCP2 [HGNC:10606] and ACOX1 [HGNC:119] and (EHHADH [HGNC:3247] or HSD17B4 [HGNC:5213])) or (ACOX1 [HGNC:119] and (EHHADH [HGNC:3247] or HSD17B4 [HGNC:5213]) and ACAA1 [HGNC:82]) | -
RE3076 | NAD(1-) + H2O + Pristanal c <-> 2 H+ + NADH(2-) + pristanic acid | peroxisome | 1.2.1.48 | - | 11356164, 9662422
acyl-CoA oxidase (hexadecanoyl-CoA), peroxisomal | palmitoyl-CoA(4-) + dioxygen -> hydrogen peroxide + (E)-hexadec-2-enoyl-CoA(4-) | peroxisome | 1.3.3.6 | ACOX1 [HGNC:119] | 7876265, 8159712
fatty acid beta oxidation(C10:2-->C8:1)x | NAD(1-) + coenzyme A(4-) + H2O + 2,7-decadienoylcoa -> H+ + NADH(2-) + acetyl-CoA(4-) + 5-octenoylcoa | peroxisome | - | EHHADH [HGNC:3247] and HSD17B4 [HGNC:5213] and ACAA1 [HGNC:82] | 20558530
fatty acid beta oxidation(C8:1-->C6:1)x | NAD(1-) + coenzyme A(4-) + dioxygen + H2O + 5-octenoylcoa -> H+ + NADH(2-) + acetyl-CoA(4-) + hydrogen peroxide + 3-hexenoylcoa | peroxisome | - | ACOX1 [HGNC:119] and EHHADH [HGNC:3247] and HSD17B4 [HGNC:5213] and ACAA1 [HGNC:82] | 20558530
isomerization(C6:1)x | 3-hexenoylcoa + 4 H+ -> trans-hex-2-enoyl-CoA | peroxisome | - | ECI2 [HGNC:14601] or EHHADH [HGNC:3247] | 10419495, 2303409
fatty acid beta oxidation(C6:1-->C4:0)x | NAD(1-) + coenzyme A(4-) + H2O + trans-hex-2-enoyl-CoA -> 5 H+ + NADH(2-) + acetyl-CoA(4-) + butyryl-CoA(4-) | peroxisome | - | EHHADH [HGNC:3247] and HSD17B4 [HGNC:5213] and ACAA1 [HGNC:82] | 20064629
fatty acid beta oxidation(C12:3-->C10:2)x | NAD(1-) + coenzyme A(4-) + H2O + 2,6,9-dodecatrienoylcoa -> H+ + NADH(2-) + acetyl-CoA(4-) + 4,7-decadienoylcoa | peroxisome | - | EHHADH [HGNC:3247] and HSD17B4 [HGNC:5213] and ACAA1 [HGNC:82] | 20064629, 20558530
fatty acid beta oxidation(C10:2-->C10:3)x | dioxygen + 4,7-decadienoylcoa -> hydrogen peroxide + 2,4,7-decatrienoylcoa | peroxisome | - | ACOX1 [HGNC:119] | 17458872, 18536048
fatty acid beta oxidation(C10:3-->C10:2)x | H+ + NADPH(4-) + 2,4,7-decatrienoylcoa -> NADP(3-) + 3,7-decadienoylcoa | peroxisome | - | DECR2 [HGNC:2754] | 11514237
isomerization(C10:2)x | 3,7-decadienoylcoa -> 2,7-decadienoylcoa | peroxisome | - | ECI2 [HGNC:14601] or EHHADH [HGNC:3247] | 10419495, 2303409
fatty acid beta oxidation(C14:3-->C12:3)x | NAD(1-) + coenzyme A(4-) + dioxygen + H2O + 5,8,11-tetradecatrienoylcoa -> H+ + NADH(2-) + acetyl-CoA(4-) + hydrogen peroxide + 3,6,9-dodecatrienoylcoa | peroxisome | - | ACOX1 [HGNC:119] and EHHADH [HGNC:3247] and HSD17B4 [HGNC:5213] and ACAA1 [HGNC:82] | 20558530
isomerization(C12:3)x | 3,6,9-dodecatrienoylcoa -> 2,6,9-dodecatrienoylcoa | peroxisome | - | ECI2 [HGNC:14601] or EHHADH [HGNC:3247] | 10419495, 2303409
fatty acid beta oxidation(C16:4-->C14:3)x | NAD(1-) + coenzyme A(4-) + H2O + 2,7,10,13-hexadecatetraenoylcoa -> H+ + NADH(2-) + acetyl-CoA(4-) + 5,8,11-tetradecatrienoylcoa | peroxisome | - | EHHADH [HGNC:3247] and HSD17B4 [HGNC:5213] and ACAA1 [HGNC:82] | 20558530, 7876265
fatty acid beta oxidation(C18:4-->C16:4)x | NAD(1-) + coenzyme A(4-) + dioxygen + H2O + (6Z,9Z,12Z,15Z)-octadecatetraenoyl-CoA(4-) -> H+ + NADH(2-) + acetyl-CoA(4-) + hydrogen peroxide + 4,7,10,13-hexadecatetraenoylcoa | peroxisome | - | ACOX1 [HGNC:119] and EHHADH [HGNC:3247] and HSD17B4 [HGNC:5213] and ACAA1 [HGNC:82] | 20558530
fatty acid beta oxidation(C16:4-->C16:5)x | dioxygen + 4,7,10,13-hexadecatetraenoylcoa -> hydrogen peroxide + 2,4,7,10,13-hexadecapentaenoylcoa | peroxisome | - | ACOX1 [HGNC:119] | 17458872, 18536048
fatty acid beta oxidation(C16:5-->C16:4)x | H+ + NADPH(4-) + 2,4,7,10,13-hexadecapentaenoylcoa -> NADP(3-) + 3,7,10,13-hexadecatetraenoylcoa | peroxisome | - | DECR2 [HGNC:2754] | 11514237
isomerization(C16:4)x | 3,7,10,13-hexadecatetraenoylcoa -> 2,7,10,13-hexadecatetraenoylcoa | peroxisome | - | ECI2 [HGNC:14601] or EHHADH [HGNC:3247] | 10419495, 2303409
Palmitoyl-CoA:L-carnitine O-palmitoyltransferase Fatty acid metabolism EC:2.3.1.21 | arachidonoyl-CoA(4-) + (R)-carnitine -> coenzyme A(4-) + C20:4 carnitine | peroxisome | 2.3.1.21 | - | 1735445, 1988962, 2355017, 6361812, 7892212
(S)-Hydroxydecanoyl-CoA hydro-lyase Fatty acid elongation in mitochondria / Fatty acid metabolism EC:4.2.1.17 | (S)-3-hydroxydecanoyl-CoA(4-) <-> H2O + trans-dec-2-enoyl-CoA(4-) | mitochondrion | 4.2.1.17 | ECHS1 [HGNC:3151] and EHHADH [HGNC:3247] and HADHA [HGNC:4801] | 8012501, 8188243
trans-Dec-2-enoyl-CoA reductase Fatty acid elongation in mitochondria EC:1.3.1.38 | H+ + NADPH(4-) + trans-dec-2-enoyl-CoA(4-) -> NADP(3-) + decanoyl-CoA(4-) | mitochondrion | 1.3.1.38 | MECR [HGNC:19691] | 12654921
fatty acid beta oxidation(C10-->OHC10)m | H2O + FAD + decanoyl-CoA(4-) -> FADH2(2-) + (S)-3-hydroxydecanoyl-CoA(4-) | mitochondrion | - | - | 1730577, 1912723, 7318031

Subsystem: Fatty acid oxidation